Cardiolipin Biosynthesis CL(18:1(11Z)/18:1(11Z)/22:6(4Z,7Z,10Z,13Z,16Z,19Z)/16:0) (SMP0070492, PW071508)

Organism: Mus musculus
Category: Metabolic

Summary
Cardiolipin (CL) is an important component of the inner mitochondrial membrane where it constitutes about 20% of the total lipid composition. It is essential for the optimal function of numerous enzymes that are involved in mitochondrial energy metabolism (Wikipedia). Cardiolipin biosynthesis occurs mainly in the mitochondria, but there also exists an alternative synthesis route for CDP-diacylglycerol that takes place in the endoplasmic reticulum. This second route may supplement this pathway. All membrane-localized enzymes are coloured dark green in the image. First, dihydroxyacetone phosphate (or glycerone phosphate) from glycolysis is used by the cytosolic enzyme glycerol-3-phosphate dehydrogenase [NAD(+)] to synthesize sn-glycerol 3-phosphate. Second, the mitochondrial outer membrane enzyme glycerol-3-phosphate acyltransferase esterifies an acyl-group to the sn-1 position of sn-glycerol 3-phosphate to form 1-acyl-sn-glycerol 3-phosphate (lysophosphatidic acid or LPA). Third, the enzyme 1-acyl-sn-glycerol-3-phosphate acyltransferase converts LPA into phosphatidic acid (PA or 1,2-diacyl-sn-glycerol 3-phosphate) by esterifying an acyl-group to the sn-2 position of the glycerol backbone. PA is then transferred to the inner mitochondrial membrane to continue cardiolipin synthesis. Fourth, magnesium-dependent phosphatidate cytidylyltransferase catalyzes the conversion of PA into CDP-diacylglycerol. Fifth, CDP-diacylglycerol--glycerol-3-phosphate 3-phosphatidyltransferase synthesizes phosphatidylglycerophosphate (PGP). Sixth, phosphatidylglycerophosphatase and protein-tyrosine phosphatase dephosphorylates PGP to form phosphatidylglycerol (PG). Last, cardiolipin synthase catalyzes the synthesis of cardiolipin by transferring a phosphatidyl group from a second CDP-diacylglycerol to PG. It requires a divalent metal cation cofactor.

Proteins
Glycerol-3-phosphate acyltransferase 1, mitochondrial (Gpam, Q61586); Phosphatidylglycerophosphatase and protein-tyrosine phosphatase 1 (Ptpmt1, Q66GT5); CDP-diacylglycerol--glycerol-3-phosphate 3-phosphatidyltransferase, mitochondrial (Pgs1, Q8BHF7); Phosphatidate cytidylyltransferase 2 (Cds2, Q99L43); 1-acyl-sn-glycerol-3-phosphate acyltransferase epsilon (Agpat5, Q9D1E8); Cardiolipin synthase (CMP-forming) (Crls1, Q80ZM8); Glycerol-3-phosphate dehydrogenase [NAD(+)], cytoplasmic (Gpd1, P13707)

Metabolites
CDP-DG(18:1(11Z)/18:1(11Z)); CDP-DG(22:6(4Z,7Z,10Z,13Z,16Z,19Z)/16:0); CL(18:1(11Z)/18:1(11Z)/22:6(4Z,7Z,10Z,13Z,16Z,19Z)/16:0); Coenzyme A; Cytidine monophosphate; Cytidine triphosphate; Dihydroxyacetone phosphate; Glycerol 3-phosphate; Hydrogen Ion; LPA(18:1(11Z)/0:0); NAD; NADH; PA(18:1(11Z)/18:1(11Z)); PG(18:1(11Z)/18:1(11Z)); PGP(18:1(11Z)/18:1(11Z)); Phosphate; Pyrophosphate; Water; cis-Vaccenoyl-CoA

Reactions
1. NADH + Dihydroxyacetone phosphate + Hydrogen Ion => NAD + Glycerol 3-phosphate; catalyst: Glycerol-3-phosphate dehydrogenase [NAD(+)], cytoplasmic (Gpd1)
2. Glycerol 3-phosphate + cis-Vaccenoyl-CoA => Coenzyme A + LPA(18:1(11Z)/0:0); catalyst: Glycerol-3-phosphate acyltransferase 1, mitochondrial (Gpam)
3. LPA(18:1(11Z)/0:0) + cis-Vaccenoyl-CoA => Coenzyme A + PA(18:1(11Z)/18:1(11Z)); catalyst: 1-acyl-sn-glycerol-3-phosphate acyltransferase epsilon (Agpat5)
4. Transport: PA(18:1(11Z)/18:1(11Z)) [Mitochondrial Outer Membrane] => PA(18:1(11Z)/18:1(11Z)) [Mitochondrial Inner Membrane]
5. Cytidine triphosphate + PA(18:1(11Z)/18:1(11Z)) => Pyrophosphate + CDP-DG(18:1(11Z)/18:1(11Z)); catalyst: Phosphatidate cytidylyltransferase 2 (Cds2); EC 2.7.7.41
6. CDP-DG(18:1(11Z)/18:1(11Z)) + Glycerol 3-phosphate => Cytidine monophosphate + PGP(18:1(11Z)/18:1(11Z)); catalyst: CDP-diacylglycerol--glycerol-3-phosphate 3-phosphatidyltransferase, mitochondrial (Pgs1); EC 2.7.8.5
7. Water + PGP(18:1(11Z)/18:1(11Z)) => Phosphate + PG(18:1(11Z)/18:1(11Z)); catalyst: Phosphatidylglycerophosphatase and protein-tyrosine phosphatase 1 (Ptpmt1)
8. CDP-DG(22:6(4Z,7Z,10Z,13Z,16Z,19Z)/16:0) + PG(18:1(11Z)/18:1(11Z)) => Cytidine monophosphate + CL(18:1(11Z)/18:1(11Z)/22:6(4Z,7Z,10Z,13Z,16Z,19Z)/16:0); catalyst: Cardiolipin synthase (CMP-forming) (Crls1)

Linked pathways
Glycolysis via Dihydroxyacetone phosphate